Phenylpropanoid biosynthesis in an organism or community that the file does not name
Subsystem of S4_minglc_871_04-11-2021 (andreas-wagner-uzh/community-assembly-2022), a genome-scale metabolic model of an organism or community that the file does not name. It holds 5 reactions.
The model file names no subsystems; reactions are grouped by the subsystem or pathway that their identifiers have in BiGG, VMH, KEGG or MetaCyc, so a group may be only a fragment of its pathway.

1. 4-Coumaroyl-CoA:shikimate O-(hydroxycinnamoyl)transferase (R02416)
   4-Coumaroyl-CoA + skm => CoA + 4-Coumaroylshikimate  (cytosol)

2. 3,4-Dihydroxyphenylacetaldehyde:NADP+ oxidoreductase (R01941)
   NADPH + H+ + Caffeoyl-CoA => NADP + CoA + Caffeyl aldehyde  (cytosol)

3. caffeic aldehyde:3,4-dihydroxy-trans-cinnamate 3-O-methyltransferase (R06574)
   S-Adenosyl-L-methionine + Caffeyl aldehyde => S-Adenosyl-homocysteine + Ferulaldehyde  (cytosol)

4. sinapoyl aldehyde:NAD oxidoreductase (R07441)
   H2O + NAD + Sinapaldehyde => NADH + H+ + Sinapate  (cytosol)

5. Coniferyl aldehyde:NADP+ oxidoreductase (CoA-cinnamoylating) (R02193)
   NADPH + H+ + Feruloyl-CoA => NADP + CoA + Ferulaldehyde  (cytosol)